Lactobacillus coryniformis subsp. coryniformis KCTC 3167 = DSM 20001 (Tjmoutinho/Lactobacillus): Thiamine metabolism
Organism: Loigolactobacillus coryniformis subsp. coryniformis KCTC 3167 = DSM 20001
7 reactions and 7 genes.
The model file names no subsystems; reactions are grouped by the subsystem or pathway that their identifiers have in BiGG, VMH, KEGG or MetaCyc, so a group may be only a fragment of its pathway.

1. ATP:thiamine diphosphotransferase, EC 2.7.6.2
   ATP + Thiamin ⇌ AMP + TPP + H+  (cytosol)
   Genes: 913848_._6_._peg_._107

2. ATP:thiamin-phosphate phosphotransferase, EC 2.7.4.16
   ATP + H+ + Thiamine phosphate ⇌ ADP + TPP  (cytosol)
   Genes: 913848_._6_._peg_._233

3. Thiamin hydrolase, EC 3.5.99.2
   H2O + Thiamin → H+ + Toxopyrimidine + 4-Methyl-5--2-hydroxyethyl-thiazole  (cytosol)
   Genes: 913848_._6_._peg_._1988

4. ATP:4-amino-5-hydroxymethyl-2-methylpyrimidine 5-phosphotransferase, EC 2.7.1.49
   ATP + Toxopyrimidine ⇌ ADP + H+ + 4-Amino-5-phosphomethyl-2-methylpyrimidine  (cytosol)
   Genes: 913848_._6_._peg_._1030 or 913848_._6_._peg_._2648

5. ATP:4-amino-2-methyl-5-phosphomethylpyrimidine phosphotransferase, EC 2.7.4.7
   ATP + H+ + 4-Amino-5-phosphomethyl-2-methylpyrimidine ⇌ ADP + 4-Amino-2-methyl-5-diphosphomethylpyrimidine  (cytosol)
   Genes: 913848_._6_._peg_._1030 or 913848_._6_._peg_._2648

6. 2-methyl-4-amino-5-hydroxymethylpyrimidine-diphosphate:4-methyl-5-(2-phosphoethyl)-thiazole 2-methyl-4-aminopyridine-5-methenyltransferase, EC 2.5.1.3
   4-Methyl-5--2-phosphoethyl-thiazole + 4-Amino-2-methyl-5-diphosphomethylpyrimidine ⇌ PPi + Thiamine phosphate  (cytosol)
   Genes: 913848_._6_._peg_._2647

7. ATP:4-methyl-5-(2-hydroxyethyl)-thiazole 2-phosphotransferase, EC 2.7.1.50
   ATP + 4-Methyl-5--2-hydroxyethyl-thiazole ⇌ ADP + H+ + 4-Methyl-5--2-phosphoethyl-thiazole  (cytosol)
   Genes: 913848_._6_._peg_._2649

Genes: 913848_._6_._peg_._2647, 913848_._6_._peg_._1030, 913848_._6_._peg_._2648, 913848_._6_._peg_._107, 913848_._6_._peg_._1988, 913848_._6_._peg_._2649, 913848_._6_._peg_._233